Exchange and demand reactions in Gemmiger formicilis ATCC 27749
Subsystem of EMBL GEMs Gemmiger formicilis ATCC 27749, a genome-scale metabolic model of Gemmiger formicilis ATCC 27749. It holds 121 reactions.

Boundary reactions, extracellular space, both ways: (S)-Propane-1,2-diol; D-Glucose; H2O; H+; 2 Hydroxymethyl phenol; 2-Phosphoglycolate; L-Leucine; 3-Oxoadipate; 4-Aminobenzoate; L-Alanine; Chloride; 5-Methylthio-D-ribose; 6-Phospho-D-gluconate; L-Arabinose; 4-Aminobutanoate; Acetaldehyde; N-Acetyl-D-glucosamine; Choline; Phosphate; Riboflavin; Ammonium; L-Malate; D-Alanine; L-Glutamine; Glycine; L-Serine; L-Threonine; L-Arginine; Cys-Gly; Maltose; Maltotriose; N-Acetyl-D-glucosamine(anhydrous)N-Acetylmuramic acid; Fe3+; Arbutin; L-Lysine; Potassium; Cellobiose; Methanol; Alpha Methyl D glucoside; Beta Methylglucoside; Butyrate (n-C4:0); Calcium; 1,5-Diaminopentane; Choline sulfate; Magnesium; Mn2+; Co2+; Zinc; Succinate; Cold adapted KDO(2)-lipid (A); CO2; Coenzyme A; Cytosine; Cu2+; O2; L-Glutamate; Deoxyribose; D-Serine; D-Galacturonate; Ethanolamine; Fe2+; Enterochelin; Fe-enterobactin; D-Fructose; L-Fucose; D-Galactose; D-Glucosamine; Beta-1,3/1,4-glucan (Barley, n=6, Glc beta1->3,4 Glc); Beta-1,3/1,4-glucan (Barley, n=4, Glc beta1->3,4 Glc); Glycerol 3-phosphate; Glycolate; Hydrogen sulfide; 3-hydroxycinnamic acid; L-Histidine; Hydroquinone; Isocitrate; L-Isoleucine; Indole; Lactose; L-Lactate; Laminaribiose; Laminarin (n=30 repeat units, beta -1,3 glc); Two linked disacharide pentapeptide murein units (uncrosslinked, middle of chain); Two disacharide linked murein units, pentapeptide crosslinked tetrapeptide (A2pm->D-ala) (middle of chain); Three disacharide linked murein units (pentapeptide crosslinked tetrapeptide (A2pm->D-ala) tetrapeptide corsslinked tetrapeptide (A2pm->D-ala)) (middle of chain); Two disacharide linked murein units, tetrapeptide corsslinked tetrapeptide (A2pm->D-ala) (middle of chain); Three disacharide linked murein units (tetrapeptide crosslinked tetrapeptide (A2pm->D-ala) & tetrapeptide corsslinked tetrapeptide (A2pm->D-ala)) (middle of chain); Two linked disacharide pentapeptide and tetrapeptide murein units (uncrosslinked, middle of chain); Two linked disacharide tetrapeptide murein units (uncrosslinked, middle of chain); Two linked disacharide tetrapeptide and tripeptide murein units (uncrosslinked, middle of chain); Two linked disacharide pentapeptide and tripeptide murein units (uncrosslinked, middle of chain); Melibiose; L-Methionine; Undecaprenyl diphosphate; Nitrite; Undecaprenyl diphosphate galactose-rhamnose-mannose-abequose-acetyl; Phthiocerol dimycocerosate A (Mtb); (R)-Pantothenate; Pullulan (n=1200 repeat units, alpha-1,4 and alph-1,6 bounds); Pyridoxine; Sulfate; L-Valine; Raffinose; Spermidine; L-Rhamnose; Salmochelin-S4-Fe-III; Salmochelin-S4; Salicin; D-Sorbitol; Sulfur; L-tartrate; Thiamin; Undecaprenyl phosphate; Uracil; Xanthine; Xylotriose; Xylobiose; L-Xylulose.

Boundary reactions, cytosol, leaves the system: 5'-deoxyribose; 4-hydroxy-5-methyl-3(2H)-furanone; Lipoate (protein bound).